One subsystem of genome-scale metabolic model for Pseudomonas aeruginosa PAO1 (medeirosfilho1/Integration-paeruginosa), a genome-scale metabolic model of Pseudomonas aeruginosa PAO1: 197 reactions and 230 genes (part 2 of 6).

18. L-Valine import via ABC system (periplasm to cytosol, irreversible), EC 3.6.3.22
   H2O [cytosol] + ATP [cytosol] + L-Valine [periplasm] → ADP [cytosol] + Phosphate [cytosol] + H+ [cytosol] + L-Valine [cytosol]
   Genes: (braG and braF and braE and braD and braC) or (braG and braF and braE and braD and amiC) or (braG and braF and braE and braD and PA4913) or (braG and braF and braE and braC and PA4912) or (braG and braF and braE and amiC and PA4912) or (braG and braF and braE and PA4912 and PA4913) or (braG and braF and braD and braC and PA4911) or (braG and braF and braD and amiC and PA4911) or (braG and braF and braD and PA4911 and PA4913) or (braG and braF and braC and PA4911 and PA4912) or (braG and braF and amiC and PA4911 and PA4912) or (braG and braF and PA4911 and PA4912 and PA4913) or (braG and braE and braD and braC and PA4910) or (braG and braE and braD and amiC and PA4910) or (braG and braE and braD and PA4910 and PA4913) or (braG and braE and braC and PA4910 and PA4912) or (braG and braE and amiC and PA4910 and PA4912) or (braG and braE and PA4910 and PA4912 and PA4913) or (braG and braD and braC and PA4910 and PA4911) or (braG and braD and amiC and PA4910 and PA4911) or (braG and braD and PA4910 and PA4911 and PA4913) or (braG and braC and PA4910 and PA4911 and PA4912) or (braG and amiC and PA4910 and PA4911 and PA4912) or (braG and PA4910 and PA4911 and PA4912 and PA4913) or (braF and braE and braD and braC and PA4909) or (braF and braE and braD and amiC and PA4909) or (braF and braE and braD and PA4909 and PA4913) or (braF and braE and braC and PA4909 and PA4912) or (braF and braE and amiC and PA4909 and PA4912) or (braF and braE and PA4909 and PA4912 and PA4913) or (braF and braD and braC and PA4909 and PA4911) or (braF and braD and amiC and PA4909 and PA4911) or (braF and braD and PA4909 and PA4911 and PA4913) or (braF and braC and PA4909 and PA4911 and PA4912) or (braF and amiC and PA4909 and PA4911 and PA4912) or (braF and PA4909 and PA4911 and PA4912 and PA4913) or (braE and braD and braC and PA4909 and PA4910) or (braE and braD and amiC and PA4909 and PA4910) or (braE and braD and PA4909 and PA4910 and PA4913) or (braE and braC and PA4909 and PA4910 and PA4912) or (braE and amiC and PA4909 and PA4910 and PA4912) or (braE and PA4909 and PA4910 and PA4912 and PA4913) or (braD and braC and PA4909 and PA4910 and PA4911) or (braD and amiC and PA4909 and PA4910 and PA4911) or (braD and PA4909 and PA4910 and PA4911 and PA4913) or (braC and PA4909 and PA4910 and PA4911 and PA4912) or (amiC and PA4909 and PA4910 and PA4911 and PA4912) or (PA4909 and PA4910 and PA4911 and PA4912 and PA4913)
   Note: PROTEIN_ASSOCIATION: (BraC or PA4913 or AmiC) and (BraD or PA4912) and (BraE or PA4911) and (BraF or PA4910) and (BraG or PA4909)
PROTEIN_CLASS: 3.A.1.4
SOURCE: iMO1056|Opt208964
DGR: -6.82
DGR_ERROR: 0.72
KEGG: null
METACYC: 3.6.3.22-RXN.ce.metaexp.VAL_VAL
BIGG: VALabc
IMO1056: VALabc
KEGG_PATHWAY: null
METACYC_PATHWAY: null
MODELSEED_PATHWAY: null
REFERENCES: null

19. L-Threonine import via ABC system (periplasm to cytosol, irreversible), EC 3.6.3.21
   H2O [cytosol] + ATP [cytosol] + L-Threonine [periplasm] → ADP [cytosol] + Phosphate [cytosol] + H+ [cytosol] + L-Threonine [cytosol]
   Genes: (braG and braF and braE and braD and braC) or (braG and braF and braE and braD and amiC) or (braG and braF and braE and braD and PA4913) or (braG and braF and braE and braC and PA4912) or (braG and braF and braE and amiC and PA4912) or (braG and braF and braE and PA4912 and PA4913) or (braG and braF and braD and braC and PA4911) or (braG and braF and braD and amiC and PA4911) or (braG and braF and braD and PA4911 and PA4913) or (braG and braF and braC and PA4911 and PA4912) or (braG and braF and amiC and PA4911 and PA4912) or (braG and braF and PA4911 and PA4912 and PA4913) or (braG and braE and braD and braC and PA4910) or (braG and braE and braD and amiC and PA4910) or (braG and braE and braD and PA4910 and PA4913) or (braG and braE and braC and PA4910 and PA4912) or (braG and braE and amiC and PA4910 and PA4912) or (braG and braE and PA4910 and PA4912 and PA4913) or (braG and braD and braC and PA4910 and PA4911) or (braG and braD and amiC and PA4910 and PA4911) or (braG and braD and PA4910 and PA4911 and PA4913) or (braG and braC and PA4910 and PA4911 and PA4912) or (braG and amiC and PA4910 and PA4911 and PA4912) or (braG and PA4910 and PA4911 and PA4912 and PA4913) or (braF and braE and braD and braC and PA4909) or (braF and braE and braD and amiC and PA4909) or (braF and braE and braD and PA4909 and PA4913) or (braF and braE and braC and PA4909 and PA4912) or (braF and braE and amiC and PA4909 and PA4912) or (braF and braE and PA4909 and PA4912 and PA4913) or (braF and braD and braC and PA4909 and PA4911) or (braF and braD and amiC and PA4909 and PA4911) or (braF and braD and PA4909 and PA4911 and PA4913) or (braF and braC and PA4909 and PA4911 and PA4912) or (braF and amiC and PA4909 and PA4911 and PA4912) or (braF and PA4909 and PA4911 and PA4912 and PA4913) or (braE and braD and braC and PA4909 and PA4910) or (braE and braD and amiC and PA4909 and PA4910) or (braE and braD and PA4909 and PA4910 and PA4913) or (braE and braC and PA4909 and PA4910 and PA4912) or (braE and amiC and PA4909 and PA4910 and PA4912) or (braE and PA4909 and PA4910 and PA4912 and PA4913) or (braD and braC and PA4909 and PA4910 and PA4911) or (braD and amiC and PA4909 and PA4910 and PA4911) or (braD and PA4909 and PA4910 and PA4911 and PA4913) or (braC and PA4909 and PA4910 and PA4911 and PA4912) or (amiC and PA4909 and PA4910 and PA4911 and PA4912) or (PA4909 and PA4910 and PA4911 and PA4912 and PA4913)
   Note: PROTEIN_ASSOCIATION: (BraC or PA4913 or AmiC) and (BraD or PA4912) and (BraE or PA4911) and (BraF or PA4910) and (BraG or PA4909)
PROTEIN_CLASS: 3.A.1.4
SOURCE: iMO1056
DGR: -6.82
DGR_ERROR: 0.72
KEGG: null
METACYC: 3.6.3.21-RXN.ce.metaexp.THR_THR
BIGG: THRabc
IMO1056: THRabc
KEGG_PATHWAY: null
METACYC_PATHWAY: null
MODELSEED_PATHWAY: null
REFERENCES: null

20. Nitrate import via ABC system (periplasm to cytoplasm, irreversible), EC 3.6.3.26, 7.3.2.e
   H2O [cytosol] + ATP [cytosol] + Nitrate [periplasm] → ADP [cytosol] + Phosphate [cytosol] + H+ [cytosol] + Nitrate [cytosol]
   Genes: (PA1786 and PA2294 and PA2295) or (PA1786 and PA2294 and PA2307) or (PA1786 and PA2294 and PA2327) or (PA1786 and PA2294 and PA3512) or (PA1786 and PA2295 and PA2308) or (PA1786 and PA2295 and PA2329) or (PA1786 and PA2295 and PA3514) or (PA1786 and PA2307 and PA2308) or (PA1786 and PA2307 and PA2329) or (PA1786 and PA2307 and PA3514) or (PA1786 and PA2308 and PA2327) or (PA1786 and PA2308 and PA3512) or (PA1786 and PA2327 and PA2329) or (PA1786 and PA2327 and PA3514) or (PA1786 and PA2329 and PA3512) or (PA1786 and PA3512 and PA3514) or (PA2294 and PA2295 and PA2296) or (PA2294 and PA2295 and PA2309) or (PA2294 and PA2295 and PA2328) or (PA2294 and PA2295 and PA2599) or (PA2294 and PA2295 and PA3513) or (PA2294 and PA2296 and PA2307) or (PA2294 and PA2296 and PA2327) or (PA2294 and PA2296 and PA3512) or (PA2294 and PA2307 and PA2309) or (PA2294 and PA2307 and PA2328) or (PA2294 and PA2307 and PA2599) or (PA2294 and PA2307 and PA3513) or (PA2294 and PA2309 and PA2327) or (PA2294 and PA2309 and PA3512) or (PA2294 and PA2327 and PA2328) or (PA2294 and PA2327 and PA2599) or (PA2294 and PA2327 and PA3513) or (PA2294 and PA2328 and PA3512) or (PA2294 and PA2599 and PA3512) or (PA2294 and PA3512 and PA3513) or (PA2295 and PA2296 and PA2308) or (PA2295 and PA2296 and PA2329) or (PA2295 and PA2296 and PA3514) or (PA2295 and PA2308 and PA2309) or (PA2295 and PA2308 and PA2328) or (PA2295 and PA2308 and PA2599) or (PA2295 and PA2308 and PA3513) or (PA2295 and PA2309 and PA2329) or (PA2295 and PA2309 and PA3514) or (PA2295 and PA2328 and PA2329) or (PA2295 and PA2328 and PA3514) or (PA2295 and PA2329 and PA2599) or (PA2295 and PA2329 and PA3513) or (PA2295 and PA2599 and PA3514) or (PA2295 and PA3513 and PA3514) or (PA2296 and PA2307 and PA2308) or (PA2296 and PA2307 and PA2329) or (PA2296 and PA2307 and PA3514) or (PA2296 and PA2308 and PA2327) or (PA2296 and PA2308 and PA3512) or (PA2296 and PA2327 and PA2329) or (PA2296 and PA2327 and PA3514) or (PA2296 and PA2329 and PA3512) or (PA2296 and PA3512 and PA3514) or (PA2307 and PA2308 and PA2309) or (PA2307 and PA2308 and PA2328) or (PA2307 and PA2308 and PA2599) or (PA2307 and PA2308 and PA3513) or (PA2307 and PA2309 and PA2329) or (PA2307 and PA2309 and PA3514) or (PA2307 and PA2328 and PA2329) or (PA2307 and PA2328 and PA3514) or (PA2307 and PA2329 and PA2599) or (PA2307 and PA2329 and PA3513) or (PA2307 and PA2599 and PA3514) or (PA2307 and PA3513 and PA3514) or (PA2308 and PA2309 and PA2327) or (PA2308 and PA2309 and PA3512) or (PA2308 and PA2327 and PA2328) or (PA2308 and PA2327 and PA2599) or (PA2308 and PA2327 and PA3513) or (PA2308 and PA2328 and PA3512) or (PA2308 and PA2599 and PA3512) or (PA2308 and PA3512 and PA3513) or (PA2309 and PA2327 and PA2329) or (PA2309 and PA2327 and PA3514) or (PA2309 and PA2329 and PA3512) or (PA2309 and PA3512 and PA3514) or (PA2327 and PA2328 and PA2329) or (PA2327 and PA2328 and PA3514) or (PA2327 and PA2329 and PA2599) or (PA2327 and PA2329 and PA3513) or (PA2327 and PA2599 and PA3514) or (PA2327 and PA3513 and PA3514) or (PA2328 and PA2329 and PA3512) or (PA2328 and PA3512 and PA3514) or (PA2329 and PA2599 and PA3512) or (PA2329 and PA3512 and PA3513) or (PA2599 and PA3512 and PA3514) or (PA3512 and PA3513 and PA3514)
   Note: PROTEIN_ASSOCIATION: (PA2296 or PA2309 or PA2328 or PA2599 or PA3513 or PA1786) and (PA2295 or PA2307 or PA3512 or PA2327) and (PA2294 or PA2308 or PA2329 or PA3514)
PROTEIN_CLASS: 3.A.1.16|3.A.1.17
SOURCE: iMO1056|Opt208964
DGR: -6.82
DGR_ERROR: 0.72
KEGG: null
METACYC: 3.6.3.26-RXN.ce
BIGG: null
IMO1056: NO3abc
KEGG_PATHWAY: null
METACYC_PATHWAY: null
MODELSEED_PATHWAY: null
REFERENCES: null

21. Taurine import via ABC system (periplasm to cytoplasm, irreversible), EC 3.6.3.36, 3.A.1.17.-
   H2O [cytosol] + ATP [cytosol] + Taurine [periplasm] → ADP [cytosol] + Phosphate [cytosol] + H+ [cytosol] + Taurine [cytosol]
   Genes: PA3936 and PA3937 and PA3938
   Note: PROTEIN_ASSOCIATION: PA3938 and PA3936 and PA3937
PROTEIN_CLASS: 3.A.1.17.1|3.A.1.17.4
SOURCE: iMO1056|Opt208964
DGR: -6.82
DGR_ERROR: 0.72
KEGG: null
METACYC: 3.6.3.36-RXN.ce
BIGG: TAURabc
IMO1056: TAURabc
KEGG_PATHWAY: null
METACYC_PATHWAY: null
MODELSEED_PATHWAY: null
REFERENCES: null

22. Nickel import via ABC system (periplasm to cytoplasm, irreversible), EC 3.6.3.24, 7.2.2.i
   H2O [cytosol] + ATP [cytosol] + Ni2+ [periplasm] → ADP [cytosol] + Phosphate [cytosol] + H+ [cytosol] + Ni2+ [cytosol]
   Genes: null
   Note: PROTEIN_ASSOCIATION: null
PROTEIN_CLASS: null
SOURCE: iMO1056
DGR: -6.82
DGR_ERROR: 0.72
KEGG: null
METACYC: null
BIGG: NIabc
IMO1056: NIabc
KEGG_PATHWAY: null
METACYC_PATHWAY: null
MODELSEED_PATHWAY: null
REFERENCES: null

23. Spermidine import via ABC system (periplasm to cytosol, irreversible), EC 3.6.3.31
   H2O [cytosol] + ATP [cytosol] + Spermidine [periplasm] → ADP [cytosol] + Phosphate [cytosol] + H+ [cytosol] + Spermidine [cytosol]
   Genes: (PA0203 and PA0204 and PA0205 and PA0206) or (PA0203 and PA0204 and PA0205 and PA0326) or (PA0203 and PA0204 and PA0205 and potA) or (PA0203 and PA0204 and PA0206 and PA0325) or (PA0203 and PA0204 and PA0206 and potB) or (PA0203 and PA0204 and PA0325 and PA0326) or (PA0203 and PA0204 and PA0325 and potA) or (PA0203 and PA0204 and PA0326 and potB) or (PA0203 and PA0204 and potA and potB) or (PA0203 and PA0205 and PA0206 and PA0324) or (PA0203 and PA0205 and PA0206 and potC) or (PA0203 and PA0205 and PA0324 and PA0326) or (PA0203 and PA0205 and PA0324 and potA) or (PA0203 and PA0205 and PA0326 and potC) or (PA0203 and PA0205 and potA and potC) or (PA0203 and PA0206 and PA0324 and PA0325) or (PA0203 and PA0206 and PA0324 and potB) or (PA0203 and PA0206 and PA0325 and potC) or (PA0203 and PA0206 and potB and potC) or (PA0203 and PA0324 and PA0325 and PA0326) or (PA0203 and PA0324 and PA0325 and potA) or (PA0203 and PA0324 and PA0326 and potB) or (PA0203 and PA0324 and potA and potB) or (PA0203 and PA0325 and PA0326 and potC) or (PA0203 and PA0325 and potA and potC) or (PA0203 and PA0326 and potB and potC) or (PA0203 and potA and potB and potC) or (PA0204 and PA0205 and PA0206 and PA0323) or (PA0204 and PA0205 and PA0206 and potD) or (PA0204 and PA0205 and PA0323 and PA0326) or (PA0204 and PA0205 and PA0323 and potA) or (PA0204 and PA0205 and PA0326 and potD) or (PA0204 and PA0205 and potA and potD) or (PA0204 and PA0206 and PA0323 and PA0325) or (PA0204 and PA0206 and PA0323 and potB) or (PA0204 and PA0206 and PA0325 and potD) or (PA0204 and PA0206 and potB and potD) or (PA0204 and PA0323 and PA0325 and PA0326) or (PA0204 and PA0323 and PA0325 and potA) or (PA0204 and PA0323 and PA0326 and potB) or (PA0204 and PA0323 and potA and potB) or (PA0204 and PA0325 and PA0326 and potD) or (PA0204 and PA0325 and potA and potD) or (PA0204 and PA0326 and potB and potD) or (PA0204 and potA and potB and potD) or (PA0205 and PA0206 and PA0323 and PA0324) or (PA0205 and PA0206 and PA0323 and potC) or (PA0205 and PA0206 and PA0324 and potD) or (PA0205 and PA0206 and potC and potD) or (PA0205 and PA0323 and PA0324 and PA0326) or (PA0205 and PA0323 and PA0324 and potA) or (PA0205 and PA0323 and PA0326 and potC) or (PA0205 and PA0323 and potA and potC) or (PA0205 and PA0324 and PA0326 and potD) or (PA0205 and PA0324 and potA and potD) or (PA0205 and PA0326 and potC and potD) or (PA0205 and potA and potC and potD) or (PA0206 and PA0323 and PA0324 and PA0325) or (PA0206 and PA0323 and PA0324 and potB) or (PA0206 and PA0323 and PA0325 and potC) or (PA0206 and PA0323 and potB and potC) or (PA0206 and PA0324 and PA0325 and potD) or (PA0206 and PA0324 and potB and potD) or (PA0206 and PA0325 and potC and potD) or (PA0206 and potB and potC and potD) or (PA0323 and PA0324 and PA0325 and PA0326) or (PA0323 and PA0324 and PA0325 and potA) or (PA0323 and PA0324 and PA0326 and potB) or (PA0323 and PA0324 and potA and potB) or (PA0323 and PA0325 and PA0326 and potC) or (PA0323 and PA0325 and potA and potC) or (PA0323 and PA0326 and potB and potC) or (PA0323 and potA and potB and potC) or (PA0324 and PA0325 and PA0326 and potD) or (PA0324 and PA0325 and potA and potD) or (PA0324 and PA0326 and potB and potD) or (PA0324 and potA and potB and potD) or (PA0325 and PA0326 and potC and potD) or (PA0325 and potA and potC and potD) or (PA0326 and potB and potC and potD) or (potA and potB and potC and potD)
   Note: PROTEIN_ASSOCIATION: (PotD or PA0323 or PA0203) and (PotC or PA0324 or PA0204) and (PotB or PA0325 or PA0205) and (PotA or PA0206 or PA0326)
PROTEIN_CLASS: 3.A.1.11.1
SOURCE: iMO1056|Opt208964
DGR: -6.82
DGR_ERROR: 0.72
KEGG: null
METACYC: null
BIGG: SPMDabc
IMO1056: SPMDabc
KEGG_PATHWAY: null
METACYC_PATHWAY: null
MODELSEED_PATHWAY: null
REFERENCES: null

24. Thiosulfate import via ABC system (periplasm to cytoplasm, irreversible), EC 3.6.3.25, 7.3.2.d
   H2O [cytosol] + ATP [cytosol] + H2S2O3 [periplasm] → ADP [cytosol] + Phosphate [cytosol] + H+ [cytosol] + H2S2O3 [cytosol]
   Genes: (cysA and cysW and cysT and sbp) or (cysA and cysW and cysT and cysP)
   Note: PROTEIN_ASSOCIATION: (Sbp or CysP) and CysT and CysW and CysA
PROTEIN_CLASS: 3.A.1.6.1|3.A.1.6.3
SOURCE: Opt208964
DGR: -6.82
DGR_ERROR: 0.72
KEGG: null
METACYC: null
BIGG: TSULabc
IMO1056: null
KEGG_PATHWAY: null
METACYC_PATHWAY: null
MODELSEED_PATHWAY: null
REFERENCES: null

25. L-Isoleucine import via ABC system (periplasm to cytosol, irreversible), EC 3.6.3.22
   H2O [cytosol] + ATP [cytosol] + L-Isoleucine [periplasm] → ADP [cytosol] + Phosphate [cytosol] + H+ [cytosol] + L-Isoleucine [cytosol]
   Genes: (braG and braF and braE and braD and braC) or (braG and braF and braE and braD and amiC) or (braG and braF and braE and braD and PA4913) or (braG and braF and braE and braC and PA4912) or (braG and braF and braE and amiC and PA4912) or (braG and braF and braE and PA4912 and PA4913) or (braG and braF and braD and braC and PA4911) or (braG and braF and braD and amiC and PA4911) or (braG and braF and braD and PA4911 and PA4913) or (braG and braF and braC and PA4911 and PA4912) or (braG and braF and amiC and PA4911 and PA4912) or (braG and braF and PA4911 and PA4912 and PA4913) or (braG and braE and braD and braC and PA4910) or (braG and braE and braD and amiC and PA4910) or (braG and braE and braD and PA4910 and PA4913) or (braG and braE and braC and PA4910 and PA4912) or (braG and braE and amiC and PA4910 and PA4912) or (braG and braE and PA4910 and PA4912 and PA4913) or (braG and braD and braC and PA4910 and PA4911) or (braG and braD and amiC and PA4910 and PA4911) or (braG and braD and PA4910 and PA4911 and PA4913) or (braG and braC and PA4910 and PA4911 and PA4912) or (braG and amiC and PA4910 and PA4911 and PA4912) or (braG and PA4910 and PA4911 and PA4912 and PA4913) or (braF and braE and braD and braC and PA4909) or (braF and braE and braD and amiC and PA4909) or (braF and braE and braD and PA4909 and PA4913) or (braF and braE and braC and PA4909 and PA4912) or (braF and braE and amiC and PA4909 and PA4912) or (braF and braE and PA4909 and PA4912 and PA4913) or (braF and braD and braC and PA4909 and PA4911) or (braF and braD and amiC and PA4909 and PA4911) or (braF and braD and PA4909 and PA4911 and PA4913) or (braF and braC and PA4909 and PA4911 and PA4912) or (braF and amiC and PA4909 and PA4911 and PA4912) or (braF and PA4909 and PA4911 and PA4912 and PA4913) or (braE and braD and braC and PA4909 and PA4910) or (braE and braD and amiC and PA4909 and PA4910) or (braE and braD and PA4909 and PA4910 and PA4913) or (braE and braC and PA4909 and PA4910 and PA4912) or (braE and amiC and PA4909 and PA4910 and PA4912) or (braE and PA4909 and PA4910 and PA4912 and PA4913) or (braD and braC and PA4909 and PA4910 and PA4911) or (braD and amiC and PA4909 and PA4910 and PA4911) or (braD and PA4909 and PA4910 and PA4911 and PA4913) or (braC and PA4909 and PA4910 and PA4911 and PA4912) or (amiC and PA4909 and PA4910 and PA4911 and PA4912) or (PA4909 and PA4910 and PA4911 and PA4912 and PA4913)
   Note: PROTEIN_ASSOCIATION: (BraC or PA4913 or AmiC) and (BraD or PA4912) and (BraE or PA4911) and (BraF or PA4910) and (BraG or PA4909)
PROTEIN_CLASS: 3.A.1.4
SOURCE: iMO1056|Opt208964
DGR: -6.82
DGR_ERROR: 0.72
KEGG: null
METACYC: 3.6.3.22-RXN.ce.metaexp.ILE_ILE
BIGG: ILEabc
IMO1056: ILEabc
KEGG_PATHWAY: null
METACYC_PATHWAY: null
MODELSEED_PATHWAY: null
REFERENCES: null

26. Carnitine import via ABC system (periplasm to cytoplasm, irreversible)
   H2O [cytosol] + ATP [cytosol] + Carnitine [periplasm] → ADP [cytosol] + Phosphate [cytosol] + H+ [cytosol] + Carnitine [cytosol]
   Genes: (PA3888 and PA3889 and PA3891) or (PA3889 and PA3890 and PA3891)
   Note: PROTEIN_ASSOCIATION: PA3889 and (PA3890 or PA3888) and PA3891
PROTEIN_CLASS: 3.A.1.12
SOURCE: iMO1056
DGR: -6.82
DGR_ERROR: 0.72
KEGG: null
METACYC: null
BIGG: CRNabc
IMO1056: CRNabc
KEGG_PATHWAY: null
METACYC_PATHWAY: null
MODELSEED_PATHWAY: null
REFERENCES: null

27. Betaine import via ABC system (periplasm to cytosol, irreversible), EC 3.A.1.12.-
   H2O [cytosol] + ATP [cytosol] + BET [periplasm] → ADP [cytosol] + Phosphate [cytosol] + H+ [cytosol] + BET [cytosol]
   Genes: (PA0030 and PA5094 and PA5095) or (PA0030 and PA5094 and PA5377) or (PA0030 and PA5095 and PA5376) or (PA0030 and PA5376 and PA5377) or (PA3236 and PA5094 and PA5095) or (PA3236 and PA5094 and PA5377) or (PA3236 and PA5095 and PA5376) or (PA3236 and PA5376 and PA5377) or (PA3888 and PA3889 and PA3891) or (PA3889 and PA3890 and PA3891) or (PA5094 and PA5095 and PA5096) or (PA5094 and PA5095 and PA5103) or (PA5094 and PA5095 and PA5378) or (PA5094 and PA5095 and PA5388) or (PA5094 and PA5096 and PA5377) or (PA5094 and PA5103 and PA5377) or (PA5094 and PA5377 and PA5378) or (PA5094 and PA5377 and PA5388) or (PA5095 and PA5096 and PA5376) or (PA5095 and PA5103 and PA5376) or (PA5095 and PA5376 and PA5378) or (PA5095 and PA5376 and PA5388) or (PA5096 and PA5376 and PA5377) or (PA5103 and PA5376 and PA5377) or (PA5376 and PA5377 and PA5378) or (PA5376 and PA5377 and PA5388)
   Note: PROTEIN_ASSOCIATION: ((PA5096 or PA0030 or PA5103 or PA5378 or PA5388 or PA3236) and (PA5095 or PA5377) and (PA5094 or PA5376)) or (PA3889 and (PA3890 or PA3888) and PA3891)
PROTEIN_CLASS: 3.A.1.12
SOURCE: iMO1056|Opt208964
DGR: -6.82
DGR_ERROR: 0.72
KEGG: null
METACYC: null
BIGG: GLYBabc
IMO1056: GLYBabc
KEGG_PATHWAY: null
METACYC_PATHWAY: null
MODELSEED_PATHWAY: null
REFERENCES: null

28. D-Methionine import via ABC system (periplasm to cytosol, irreversible), EC 7.4.2.j
   H2O [cytosol] + ATP [cytosol] + D-Methionine [periplasm] → ADP [cytosol] + Phosphate [cytosol] + H+ [cytosol] + D-Methionine [cytosol]
   Genes: (PA2349 and PA2350 and PA2351) or (PA2349 and PA2350 and PA5504) or (PA2349 and PA2351 and PA5503) or (PA2349 and PA5503 and PA5504) or (PA2350 and PA2351 and PA3931) or (PA2350 and PA2351 and PA5505) or (PA2350 and PA3931 and PA5504) or (PA2350 and PA5504 and PA5505) or (PA2351 and PA3931 and PA5503) or (PA2351 and PA5503 and PA5505) or (PA3931 and PA5503 and PA5504) or (PA5503 and PA5504 and PA5505)
   Note: PROTEIN_ASSOCIATION: (PA5505 or PA3931 or PA2349) and (PA2351 or PA5504) and (PA5503 or PA2350)
PROTEIN_CLASS: 3.A.1.24
SOURCE: iMO1056|Opt208964
DGR: -6.82
DGR_ERROR: 0.72
KEGG: null
METACYC: null
BIGG: METDabc
IMO1056: METDabc
KEGG_PATHWAY: null
METACYC_PATHWAY: null
MODELSEED_PATHWAY: null
REFERENCES: null

29. Vitamin import via ABC system (periplasm to cytoplasm, irreversible)
   H2O [cytosol] + ATP [cytosol] + Vitamin B12 [periplasm] → ADP [cytosol] + Phosphate [cytosol] + H+ [cytosol] + Vitamin B12 [cytosol]
   Genes: PA2912 and PA4045
   Note: PROTEIN_ASSOCIATION: PA2912 and PA4045
PROTEIN_CLASS: 3.A.1.13
SOURCE: Opt208964
DGR: -6.817
DGR_ERROR: 0.717554
KEGG: null
METACYC: null
BIGG: null
IMO1056: null
KEGG_PATHWAY: null
METACYC_PATHWAY: null
MODELSEED_PATHWAY: null
REFERENCES: null

30. Ferrichrome import via ABC system (periplasm to cytoplasm, irreversible)
   H2O [cytosol] + ATP [cytosol] + Ferrichrome [periplasm] → ADP [cytosol] + Phosphate [cytosol] + H+ [cytosol] + Ferrichrome [cytosol]
   Genes: (PA2912 and PA2913 and PA2914) or (PA2912 and PA2913 and fepD) or (PA2912 and PA2913 and fepG) or (PA2912 and PA2913 and PA4707) or (PA2912 and PA2914 and fepB) or (PA2912 and PA2914 and phuT) or (PA2912 and fepB and fepD) or (PA2912 and fepB and fepG) or (PA2912 and fepB and PA4707) or (PA2912 and fepD and phuT) or (PA2912 and fepG and phuT) or (PA2912 and PA4707 and phuT) or (PA2913 and PA2914 and fepC) or (PA2913 and PA2914 and PA4706) or (PA2913 and fepC and fepD) or (PA2913 and fepC and fepG) or (PA2913 and fepC and PA4707) or (PA2913 and fepD and PA4706) or (PA2913 and fepG and PA4706) or (PA2913 and PA4706 and PA4707) or (PA2914 and fepC and fepB) or (PA2914 and fepC and phuT) or (PA2914 and fepB and PA4706) or (PA2914 and PA4706 and phuT) or (fepC and fepB and fepD) or (fepC and fepB and fepG) or (fepC and fepB and PA4707) or (fepC and fepD and phuT) or (fepC and fepG and phuT) or (fepC and PA4707 and phuT) or (fepB and fepD and PA4706) or (fepB and fepG and PA4706) or (fepB and PA4706 and PA4707) or (fepD and PA4706 and phuT) or (fepG and PA4706 and phuT) or (PA4706 and PA4707 and phuT)
   Note: PROTEIN_ASSOCIATION: (PhuT or FepB or PA2913) and (PA4707 or FepD or FepG or PA2914) and (PA4706 or FepC or PA2912)
PROTEIN_CLASS: 3.A.1.14
SOURCE: iMO1056
DGR: -6.82
DGR_ERROR: 0.72
KEGG: null
METACYC: null
BIGG: FERRICHabc
IMO1056: FERRICHabc
KEGG_PATHWAY: null
METACYC_PATHWAY: null
MODELSEED_PATHWAY: null
REFERENCES: null

31. Fe-enterobactin import via ABC system (periplasm to cytoplasm, irreversible)
   H2O [cytosol] + ATP [cytosol] + Fe-enterochlin [periplasm] → ADP [cytosol] + Phosphate [cytosol] + H+ [cytosol] + Fe-enterochlin [cytosol]
   Genes: (PA2912 and PA2913 and PA2914) or (PA2912 and PA2913 and fepD) or (PA2912 and PA2913 and fepG) or (PA2912 and PA2913 and PA4707) or (PA2912 and PA2914 and fepB) or (PA2912 and PA2914 and phuT) or (PA2912 and fepB and fepD) or (PA2912 and fepB and fepG) or (PA2912 and fepB and PA4707) or (PA2912 and fepD and phuT) or (PA2912 and fepG and phuT) or (PA2912 and PA4707 and phuT) or (PA2913 and PA2914 and fepC) or (PA2913 and PA2914 and PA4706) or (PA2913 and fepC and fepD) or (PA2913 and fepC and fepG) or (PA2913 and fepC and PA4707) or (PA2913 and fepD and PA4706) or (PA2913 and fepG and PA4706) or (PA2913 and PA4706 and PA4707) or (PA2914 and fepC and fepB) or (PA2914 and fepC and phuT) or (PA2914 and fepB and PA4706) or (PA2914 and PA4706 and phuT) or (fepC and fepB and fepD) or (fepC and fepB and fepG) or (fepC and fepB and PA4707) or (fepC and fepD and phuT) or (fepC and fepG and phuT) or (fepC and PA4707 and phuT) or (fepB and fepD and PA4706) or (fepB and fepG and PA4706) or (fepB and PA4706 and PA4707) or (fepD and PA4706 and phuT) or (fepG and PA4706 and phuT) or (PA4706 and PA4707 and phuT)
   Note: PROTEIN_ASSOCIATION: (PhuT or FepB or PA2913) and (PA4707 or FepD or FepG or PA2914) and (PA4706 or FepC or PA2912)
PROTEIN_CLASS: 3.A.1.14
SOURCE: iMO1056
DGR: -6.817
DGR_ERROR: 0.717554
KEGG: null
METACYC: null
BIGG: null
IMO1056: FEETERabc
KEGG_PATHWAY: null
METACYC_PATHWAY: null
MODELSEED_PATHWAY: null
REFERENCES: null

32. Iron(III) import via ABC system (periplasm to cytoplasm, irreversible), EC 3.6.3.30, 7.2.2.e
   H2O [cytosol] + ATP [cytosol] + fe3 [periplasm] → ADP [cytosol] + Phosphate [cytosol] + H+ [cytosol] + fe3 [cytosol]
   Genes: (PA3538 and hitA and hitB) or (PA3538 and hitA and PA5216) or (PA3538 and hitB and PA5217) or (PA3538 and PA5216 and PA5217)
   Note: PROTEIN_ASSOCIATION: (PA5217 or HitA) and (PA5216 or HitB) and PA3538
PROTEIN_CLASS: 3.A.1.10
SOURCE: Opt208964
DGR: -6.82
DGR_ERROR: 0.72
KEGG: null
METACYC: 3.6.3.30-RXN.ce
BIGG: FE3abc
IMO1056: null
KEGG_PATHWAY: null
METACYC_PATHWAY: null
MODELSEED_PATHWAY: null
REFERENCES: null

33. L-Methionine import via ABC system (periplasm to cytosol, irreversible), EC 3.6.3.22
   H2O [cytosol] + ATP [cytosol] + L-Methionine [periplasm] → ADP [cytosol] + Phosphate [cytosol] + L-Methionine [cytosol] + H+ [cytosol]
   Genes: (PA2349 and PA2350 and PA2351) or (PA2349 and PA2350 and PA5504) or (PA2349 and PA2351 and PA5503) or (PA2349 and PA5503 and PA5504) or (PA2350 and PA2351 and PA3931) or (PA2350 and PA2351 and PA5505) or (PA2350 and PA3931 and PA5504) or (PA2350 and PA5504 and PA5505) or (PA2351 and PA3931 and PA5503) or (PA2351 and PA5503 and PA5505) or (PA3931 and PA5503 and PA5504) or (PA5503 and PA5504 and PA5505)
   Note: PROTEIN_ASSOCIATION: (PA5505 or PA3931 or PA2349) and (PA2351 or PA5504) and (PA5503 or PA2350)
PROTEIN_CLASS: 3.A.1.24
SOURCE: iMO1056|Opt208964
DGR: -6.82
DGR_ERROR: 0.72
KEGG: null
METACYC: 3.6.3.22-RXN.ce.metaexp.MET_MET
BIGG: METabc
IMO1056: METabc
KEGG_PATHWAY: null
METACYC_PATHWAY: null
MODELSEED_PATHWAY: null
REFERENCES: null

34. Cysteine import via ABC system (periplasm to cytoplasm, irreversible), EC 3.6.3.21
   H2O [cytosol] + ATP [cytosol] + L-Cysteine [periplasm] → ADP [cytosol] + Phosphate [cytosol] + H+ [cytosol] + L-Cysteine [cytosol]
   Genes: PA0313 and PA0314
   Note: PROTEIN_ASSOCIATION: PA0313 and PA0314
PROTEIN_CLASS: 3.A.1.3.10|3.A.1.3.14
SOURCE: iMO1056
DGR: -6.82
DGR_ERROR: 0.72
KEGG: null
METACYC: 3.6.3.21-RXN.ce.metaexp.CYS_CYS|3.6.3.22-RXN.ce.metaexp.CYS_CYS
BIGG: CYSabc
IMO1056: CYSabc
KEGG_PATHWAY: null
METACYC_PATHWAY: null
MODELSEED_PATHWAY: null
REFERENCES: null

35. L-Cystine[ import via ABC system (periplasm to cytoplasm, irreversible)
   H2O [cytosol] + ATP [cytosol] + L-Cystine [periplasm] → ADP [cytosol] + Phosphate [cytosol] + H+ [cytosol] + L-Cystine [cytosol]
   Genes: PA0313 and PA0314
   Note: PROTEIN_ASSOCIATION: PA0313 and PA0314
PROTEIN_CLASS: 3.A.1.3.10|3.A.1.3.14
SOURCE: iMO1056
DGR: null
DGR_ERROR: null
KEGG: null
METACYC: null
BIGG: null
IMO1056: null
KEGG_PATHWAY: null
METACYC_PATHWAY: null
MODELSEED_PATHWAY: null
REFERENCES: null

36. Butanesulfonate import via ABC system (periplasm to cytoplasm, irreversible)
   H2O [cytosol] + ATP [cytosol] + butanesulfonate [periplasm] → ADP [cytosol] + Phosphate [cytosol] + H+ [cytosol] + butanesulfonate [cytosol]
   Genes: (PA0184 and PA0185 and PA0186) or (PA0184 and PA0185 and PA2594) or (PA0184 and PA0185 and PA2595) or (PA0184 and PA0185 and PA2596) or (PA0184 and PA0185 and PA3445) or (PA0184 and PA0185 and PA3449) or (PA0184 and PA0186 and PA3443) or (PA0184 and PA0186 and PA3448) or (PA0184 and PA2594 and PA3443) or (PA0184 and PA2594 and PA3448) or (PA0184 and PA2595 and PA3443) or (PA0184 and PA2595 and PA3448) or (PA0184 and PA2596 and PA3443) or (PA0184 and PA2596 and PA3448) or (PA0184 and PA3443 and PA3445) or (PA0184 and PA3443 and PA3449) or (PA0184 and PA3445 and PA3448) or (PA0184 and PA3448 and PA3449) or (PA0185 and PA0186 and PA3442) or (PA0185 and PA0186 and PA3447) or (PA0185 and PA2594 and PA3442) or (PA0185 and PA2594 and PA3447) or (PA0185 and PA2595 and PA3442) or (PA0185 and PA2595 and PA3447) or (PA0185 and PA2596 and PA3442) or (PA0185 and PA2596 and PA3447) or (PA0185 and PA3442 and PA3445) or (PA0185 and PA3442 and PA3449) or (PA0185 and PA3445 and PA3447) or (PA0185 and PA3447 and PA3449) or (PA0186 and PA3442 and PA3443) or (PA0186 and PA3442 and PA3448) or (PA0186 and PA3443 and PA3447) or (PA0186 and PA3447 and PA3448) or (PA2594 and PA3442 and PA3443) or (PA2594 and PA3442 and PA3448) or (PA2594 and PA3443 and PA3447) or (PA2594 and PA3447 and PA3448) or (PA2595 and PA3442 and PA3443) or (PA2595 and PA3442 and PA3448) or (PA2595 and PA3443 and PA3447) or (PA2595 and PA3447 and PA3448) or (PA2596 and PA3442 and PA3443) or (PA2596 and PA3442 and PA3448) or (PA2596 and PA3443 and PA3447) or (PA2596 and PA3447 and PA3448) or (PA3442 and PA3443 and PA3445) or (PA3442 and PA3443 and PA3449) or (PA3442 and PA3445 and PA3448) or (PA3442 and PA3448 and PA3449) or (PA3443 and PA3445 and PA3447) or (PA3443 and PA3447 and PA3449) or (PA3445 and PA3447 and PA3448) or (PA3447 and PA3448 and PA3449)
   Note: PROTEIN_ASSOCIATION: (PA3449 or PA2595 or PA2594 or PA3445 or PA0186 or PA2596) and (PA3443 or PA3448 or PA0185) and (PA3442 or PA0184 or PA3447)
PROTEIN_CLASS: 3.A.1.17.2
SOURCE: iMO1056|Opt208964
DGR: -6.817
DGR_ERROR: 0.717554
KEGG: null
METACYC: null
BIGG: null
IMO1056: BUTSabc
KEGG_PATHWAY: null
METACYC_PATHWAY: null
MODELSEED_PATHWAY: null
REFERENCES: null

37. Cobalamin import via ABC system (periplasm to cytoplasm, irreversible), EC 3.6.3.33
   H2O [cytosol] + ATP [cytosol] + Vitamin B12r [periplasm] → ADP [cytosol] + Phosphate [cytosol] + H+ [cytosol] + Vitamin B12r [cytosol]
   Genes: PA2912 and PA4045
   Note: PROTEIN_ASSOCIATION: PA2912 and PA4045
PROTEIN_CLASS: 3.A.1.13
SOURCE: Opt208964
DGR: -6.82
DGR_ERROR: 0.72
KEGG: null
METACYC: 3.6.3.33-RXN.ce.metaexp.CPD-1829_CPD-1829
BIGG: null
IMO1056: null
KEGG_PATHWAY: null
METACYC_PATHWAY: null
MODELSEED_PATHWAY: null
REFERENCES: null

38. Cadmium export via ABC system (cytoplasm to periplasm, irreversible), EC 3.6.3.3, 3.6.3.46, 3.A.3.-.-
   H2O [cytosol] + ATP [cytosol] + Cd2+ [cytosol] → ADP [cytosol] + Phosphate [cytosol] + H+ [cytosol] + Cd2+ [periplasm]
   Genes: (PA2435) or (PA3690) or (PA3920)
   Note: PROTEIN_ASSOCIATION: PA3690 or PA3920 or PA2435
PROTEIN_CLASS: 3.A.3.6
SOURCE: Opt208964
DGR: -6.82
DGR_ERROR: 0.72
KEGG: null
METACYC: 3.6.3.3-RXN.ce
BIGG: CD2abc1
IMO1056: null
KEGG_PATHWAY: null
METACYC_PATHWAY: null
MODELSEED_PATHWAY: null
REFERENCES: null

39. Ala-L-Asp-L import via ABC system (periplasm to cytoplasm, irreversible), EC 3.6.3.23, 3.A.1.5.-
   H2O [cytosol] + ATP [cytosol] + ala-L-asp-L [periplasm] → ADP [cytosol] + Phosphate [cytosol] + H+ [cytosol] + ala-L-asp-L [cytosol]
   Genes: (PA4496 and PA4503 and PA4504 and PA4505 and PA4506) or (PA4497 and PA4503 and PA4504 and PA4505 and PA4506) or (PA4500 and PA4503 and PA4504 and PA4505 and PA4506) or (PA4502 and PA4503 and PA4504 and PA4505 and PA4506) or (PA4503 and PA4504 and PA4505 and PA4506 and PA5317)
   Note: PROTEIN_ASSOCIATION: (PA4496 or PA4500 or PA4502 or PA4497 or PA5317) and PA4503 and PA4504 and PA4505 and PA4506
PROTEIN_CLASS: 3.A.1.5
SOURCE: Opt208964
DGR: -6.82
DGR_ERROR: 0.72
KEGG: null
METACYC: 3.6.3.23-RXN.ce.metaexp.CPD-13404_CPD-13404
BIGG: DIPEPabc1
IMO1056: null
KEGG_PATHWAY: null
METACYC_PATHWAY: null
MODELSEED_PATHWAY: null
REFERENCES: null

40. Gly-Glu-L import via ABC system (periplasm to cytoplasm, irreversible)
   H2O [cytosol] + ATP [cytosol] + gly-glu-L [periplasm] → ADP [cytosol] + Phosphate [cytosol] + H+ [cytosol] + gly-glu-L [cytosol]
   Genes: (PA4496 and PA4503 and PA4504 and PA4505 and PA4506) or (PA4497 and PA4503 and PA4504 and PA4505 and PA4506) or (PA4500 and PA4503 and PA4504 and PA4505 and PA4506) or (PA4502 and PA4503 and PA4504 and PA4505 and PA4506) or (PA4503 and PA4504 and PA4505 and PA4506 and PA5317)
   Note: PROTEIN_ASSOCIATION: (PA4496 or PA4500 or PA4502 or PA4497 or PA5317) and PA4503 and PA4504 and PA4505 and PA4506
PROTEIN_CLASS: 3.A.1.5
SOURCE: Opt208964
DGR: -6.82
DGR_ERROR: 0.72
KEGG: null
METACYC: null
BIGG: DIPEPabc10
IMO1056: null
KEGG_PATHWAY: null
METACYC_PATHWAY: null
MODELSEED_PATHWAY: null
REFERENCES: null

41. Gly-Met-L import via ABC system (periplasm to cytoplasm, irreversible), EC 3.6.3.23, 3.A.1.5.-
   H2O [cytosol] + ATP [cytosol] + Gly-Met [periplasm] → ADP [cytosol] + Phosphate [cytosol] + H+ [cytosol] + Gly-Met [cytosol]
   Genes: (PA4496 and PA4503 and PA4504 and PA4505 and PA4506) or (PA4497 and PA4503 and PA4504 and PA4505 and PA4506) or (PA4500 and PA4503 and PA4504 and PA4505 and PA4506) or (PA4502 and PA4503 and PA4504 and PA4505 and PA4506) or (PA4503 and PA4504 and PA4505 and PA4506 and PA5317)
   Note: PROTEIN_ASSOCIATION: (PA4496 or PA4500 or PA4502 or PA4497 or PA5317) and PA4503 and PA4504 and PA4505 and PA4506
PROTEIN_CLASS: 3.A.1.5
SOURCE: Opt208964
DGR: -6.82
DGR_ERROR: 0.72
KEGG: null
METACYC: 3.6.3.23-RXN.ce.metaexp.CPD-13393_CPD-13393
BIGG: DIPEPabc11
IMO1056: null
KEGG_PATHWAY: null
METACYC_PATHWAY: null
MODELSEED_PATHWAY: null
REFERENCES: null

42. Met-L-Ala-L import via ABC system (periplasm to cytoplasm, irreversible), EC 3.A.1.5.-
   H2O [cytosol] + ATP [cytosol] + met-L-ala-L [periplasm] → ADP [cytosol] + Phosphate [cytosol] + H+ [cytosol] + met-L-ala-L [cytosol]
   Genes: (PA4496 and PA4503 and PA4504 and PA4505 and PA4506) or (PA4497 and PA4503 and PA4504 and PA4505 and PA4506) or (PA4500 and PA4503 and PA4504 and PA4505 and PA4506) or (PA4502 and PA4503 and PA4504 and PA4505 and PA4506) or (PA4503 and PA4504 and PA4505 and PA4506 and PA5317)
   Note: PROTEIN_ASSOCIATION: (PA4496 or PA4500 or PA4502 or PA4497 or PA5317) and PA4503 and PA4504 and PA4505 and PA4506
PROTEIN_CLASS: 3.A.1.5
SOURCE: Opt208964
DGR: -6.82
DGR_ERROR: 0.72
KEGG: null
METACYC: null
BIGG: DIPEPabc12
IMO1056: null
KEGG_PATHWAY: null
METACYC_PATHWAY: null
MODELSEED_PATHWAY: null
REFERENCES: null

43. Gly-Asp-L import via ABC system (periplasm to cytoplasm, irreversible), EC 3.6.3.23
   H2O [cytosol] + ATP [cytosol] + gly-asp-L [periplasm] → ADP [cytosol] + Phosphate [cytosol] + H+ [cytosol] + gly-asp-L [cytosol]
   Genes: (PA4496 and PA4503 and PA4504 and PA4505 and PA4506) or (PA4497 and PA4503 and PA4504 and PA4505 and PA4506) or (PA4500 and PA4503 and PA4504 and PA4505 and PA4506) or (PA4502 and PA4503 and PA4504 and PA4505 and PA4506) or (PA4503 and PA4504 and PA4505 and PA4506 and PA5317)
   Note: PROTEIN_ASSOCIATION: (PA4496 or PA4500 or PA4502 or PA4497 or PA5317) and PA4503 and PA4504 and PA4505 and PA4506
PROTEIN_CLASS: 3.A.1.5
SOURCE: Opt208964
DGR: -6.82
DGR_ERROR: 0.72
KEGG: null
METACYC: 3.6.3.23-RXN.ce.metaexp.CPD-13406_CPD-13406
BIGG: DIPEPabc13
IMO1056: null
KEGG_PATHWAY: null
METACYC_PATHWAY: null
MODELSEED_PATHWAY: null
REFERENCES: null

44. Gly-Pro-L import via ABC system (periplasm to cytoplasm, irreversible), EC 3.A.1.5.-
   H2O [cytosol] + ATP [cytosol] + gly-pro-L [periplasm] → ADP [cytosol] + Phosphate [cytosol] + H+ [cytosol] + gly-pro-L [cytosol]
   Genes: (PA4496 and PA4503 and PA4504 and PA4505 and PA4506) or (PA4497 and PA4503 and PA4504 and PA4505 and PA4506) or (PA4500 and PA4503 and PA4504 and PA4505 and PA4506) or (PA4502 and PA4503 and PA4504 and PA4505 and PA4506) or (PA4503 and PA4504 and PA4505 and PA4506 and PA5317)
   Note: PROTEIN_ASSOCIATION: (PA4496 or PA4500 or PA4502 or PA4497 or PA5317) and PA4503 and PA4504 and PA4505 and PA4506
PROTEIN_CLASS: 3.A.1.5
SOURCE: Opt208964
DGR: -6.82
DGR_ERROR: 0.72
KEGG: null
METACYC: null
BIGG: DIPEPabc14
IMO1056: null
KEGG_PATHWAY: null
METACYC_PATHWAY: null
MODELSEED_PATHWAY: null
REFERENCES: null

45. Cys-L-Gly import via ABC system (periplasm to cytoplasm, irreversible), EC 3.6.3.23, 3.A.1.5.-
   H2O [cytosol] + ATP [cytosol] + Cys-Gly [periplasm] → ADP [cytosol] + Phosphate [cytosol] + H+ [cytosol] + Cys-Gly [cytosol]
   Genes: (PA4496 and PA4503 and PA4504 and PA4505 and PA4506) or (PA4497 and PA4503 and PA4504 and PA4505 and PA4506) or (PA4500 and PA4503 and PA4504 and PA4505 and PA4506) or (PA4502 and PA4503 and PA4504 and PA4505 and PA4506) or (PA4503 and PA4504 and PA4505 and PA4506 and PA5317)
   Note: PROTEIN_ASSOCIATION: (PA4496 or PA4500 or PA4502 or PA4497 or PA5317) and PA4503 and PA4504 and PA4505 and PA4506
PROTEIN_CLASS: 3.A.1.5
SOURCE: Opt208964
DGR: -6.82
DGR_ERROR: 0.72
KEGG: null
METACYC: 3.6.3.23-RXN.ce.metaexp.CYS-GLY_CYS-GLY
BIGG: DIPEPabc15
IMO1056: null
KEGG_PATHWAY: null
METACYC_PATHWAY: null
MODELSEED_PATHWAY: null
REFERENCES: null

Subsystem: ABC transporter